One subsystem of model_modified (SysBioChalmers/EnzymeConstrained_humanModels), a genome-scale metabolic model of Homo sapiens: 2652 reactions and 556 genes (part 8 of 14).

- Na+ [extracellular] + tyrosine [cytosol] + valine [extracellular] => Na+ [cytosol] + tyrosine [extracellular] + valine [cytosol]. HMR_5774, encoded by SLC7A6. PMID 14770309, 14770310.
- Na+ [extracellular] + tyrosine [extracellular] + valine [cytosol] => Na+ [cytosol] + tyrosine [cytosol] + valine [extracellular]. HMR_5703, encoded by SLC7A6. PMID 14770309, 14770310.
- chloride [extracellular] + 2 Na+ [extracellular] + valine [extracellular] => chloride [cytosol] + 2 Na+ [cytosol] + valine [cytosol]. HMR_9598, encoded by SLC6A9 or SLC6A14.
- ornithine [extracellular] + valine [cytosol] => ornithine [cytosol] + valine [extracellular]. HMR_5951, encoded by SLC7A9 or SLC7A6 or SLC3A1. PMID 14770309, 14770310.
- chloride [extracellular] + Na+ [extracellular] + valine [extracellular] => chloride [cytosol] + Na+ [cytosol] + valine [cytosol]. Valine Transport by B0At3, encoded by CLTRN.
- chloride [extracellular] + 2 Na+ [extracellular] + tyrosine [extracellular] => chloride [cytosol] + 2 Na+ [cytosol] + tyrosine [cytosol]. Transport of L-Tyrosine by Atb0 Transporter, encoded by SLC6A14. PMID 18195088.
- chloride [extracellular] + Na+ [extracellular] + tyrosine [extracellular] => chloride [cytosol] + Na+ [cytosol] + tyrosine [cytosol]. Tyrosine Transport by B0At3, encoded by CLTRN.
- chloride [extracellular] + methionine [extracellular] + 2 Na+ [extracellular] => chloride [cytosol] + methionine [cytosol] + 2 Na+ [cytosol]. HMR_9597, encoded by SLC6A9 or SLC6A14.
- chloride [extracellular] + methionine [extracellular] + Na+ [extracellular] => chloride [cytosol] + methionine [cytosol] + Na+ [cytosol]. Methionine Transport by B0At3, encoded by CLTRN.
- chloride [extracellular] + 2 Na+ [extracellular] + phenylalanine [extracellular] => chloride [cytosol] + 2 Na+ [cytosol] + phenylalanine [cytosol]. Transport of L-Phenylalanine by Atb0 Transporter, encoded by SLC6A14. PMID 18195088.
- arginine [cytosol] + H+ [extracellular] + phenylalanine [extracellular] => arginine [extracellular] + H+ [cytosol] + phenylalanine [cytosol]. Transport of Phenylalanine by Y+Lat1 Or Y+Lat2 with Symport of H, encoded by SLC7A6 or SLC7A7 or SLC3A2. PMID 11546643, 18195088.
- chloride [extracellular] + Na+ [extracellular] + phenylalanine [extracellular] => chloride [cytosol] + Na+ [cytosol] + phenylalanine [cytosol]. Phenylalanine Transport by B0At3, encoded by CLTRN.
- H+ [cytosol] + lysine [mitochondria] => H+ [mitochondria] + lysine [cytosol]. HMR_6321, encoded by SLC25A15. PMID 14598172, 8132483.
- lysine [extracellular] + Na+ [extracellular] => lysine [cytosol] + Na+ [cytosol]. HMR_8917, encoded by SLC22A5 or SLC6A14.
- chloride [extracellular] + lysine [extracellular] + 2 Na+ [extracellular] => chloride [cytosol] + lysine [cytosol] + 2 Na+ [cytosol]. HMR_9596, encoded by SLC6A9 or SLC6A14.
- chloride [extracellular] + leucine [extracellular] + Na+ [extracellular] => chloride [cytosol] + leucine [cytosol] + Na+ [cytosol]. Leucine Transport by B0At3, encoded by CLTRN.
- H2O + Leucylleucine <=> 2 leucine in the cytosol. Hydrolysis of Leucylleucine (EC 3.4.13), encoded by LAP3. PMID 1908238, 1931152.
- H+ [cytosol] + histidine [extracellular] + Na+ [extracellular] => H+ [extracellular] + histidine [cytosol] + Na+ [cytosol]. HMR_6384, encoded by SLC38A5 or SLC38A2 or SLC6A14. PMID 12845534.
- chloride [extracellular] + histidine [extracellular] + 2 Na+ [extracellular] => chloride [cytosol] + histidine [cytosol] + 2 Na+ [cytosol]. HMR 9593, encoded by SLC6A9 or SLC6A14.
- homoserine [extracellular] + Na+ [extracellular] => homoserine [cytosol] + Na+ [cytosol]. HMR_6379, encoded by SLC7A2 or SLC7A1 or SLC7A3. PMID 12845534, 10823827, 11452978, 15632147.
- H+ [cytosol] + homoserine [extracellular] + Na+ [extracellular] => H+ [extracellular] + homoserine [cytosol] + Na+ [cytosol]. HMR_6383, encoded by SLC7A2 or SLC7A1 or SLC7A3. PMID 12845534.
- sarcosine [cytosol] <=> sarcosine [peroxisome]. HMR_3850, no gene assigned.
- chloride [extracellular] + glycine [extracellular] + Na+ [extracellular] => chloride [cytosol] + glycine [cytosol] + Na+ [cytosol]. HMR_9616, encoded by SLC6A5 or SLC6A9.
- chloride [extracellular] + glutamine [extracellular] + 2 Na+ [extracellular] => chloride [cytosol] + glutamine [cytosol] + 2 Na+ [cytosol]. Transport of L-Glutamine by Atb0 Transporter, encoded by SLC6A14. PMID 18195088.
- chloride [extracellular] + glutamine [extracellular] + Na+ [extracellular] => chloride [cytosol] + glutamine [cytosol] + Na+ [cytosol]. Glutamine Transport by B0At3, encoded by CLTRN.
- alanine [extracellular] + Na+ [extracellular] + trans-4-hydroxy-L-proline [cytosol] => alanine [cytosol] + Na+ [cytosol] + trans-4-hydroxy-L-proline [extracellular]. Transport of Hydroxy-Proline, encoded by SLC1A4. PMID 14502423, 17475673.
- chloride [extracellular] + 2 Na+ [extracellular] + trans-4-hydroxy-L-proline [extracellular] => chloride [cytosol] + 2 Na+ [cytosol] + trans-4-hydroxy-L-proline [cytosol]. Transport of L-Oh-Proline by the Apical Imino Amino Acid Transporters in Kidney And Intestine, encoded by CLTRN or SLC6A20. PMID 19657969, 15632147, 18195088, 18400692, 19184091.
- alanine [extracellular] + chloride [extracellular] + Na+ [extracellular] => alanine [cytosol] + chloride [cytosol] + Na+ [cytosol]. Alanine Transport by B0At3, encoded by CLTRN.
- beta-alanine [extracellular] + chloride [extracellular] + 2 Na+ [extracellular] => beta-alanine [cytosol] + chloride [cytosol] + 2 Na+ [cytosol]. HMR_9601, encoded by SLC6A6 or SLC6A9 or SLC6A14.
- ATP [cytosol] + 3 beta-alanine [cytosol] + H2O [cytosol] => ADP [cytosol] + 3 beta-alanine [extracellular] + Pi [cytosol]. HMR_7736, encoded by SLC32A1.
- beta-alanine [extracellular] + 2 chloride [extracellular] + 3 Na+ [extracellular] => beta-alanine [cytosol] + 2 chloride [cytosol] + 3 Na+ [cytosol]. HMR 9602, encoded by SLC6A12.
- ATP [cytosol] + beta-alanine [cytosol] + H2O [cytosol] => ADP [cytosol] + beta-alanine [extracellular] + H+ [cytosol] + Pi [cytosol]. B-Alanine Secretion via Secretory Vesicle (ATP Driven) (EC 2.3.1.65), encoded by SLC32A1. PMID 12750892, 15383652.
- beta-alanine [extracellular] + H+ [extracellular] => beta-alanine [cytosol] + H+ [cytosol]. Transport of Beta Alanine by Pat1 in Renal And Intestinal Cells, encoded by SLC36A1. PMID 17123464, 18400692, 15345686, 18195088.
- betaine [extracellular] + 2 chloride [extracellular] + 3 Na+ [extracellular] => betaine [cytosol] + 2 chloride [cytosol] + 3 Na+ [cytosol]. HMR 9603, encoded by SLC6A12.
- 4-aminobutyrate [extracellular] + chloride [extracellular] + 2 Na+ [extracellular] => 4-aminobutyrate [cytosol] + chloride [cytosol] + 2 Na+ [cytosol]. HMR 9613, encoded by SLC6A13 or SLC6A11 or SLC6A1.
- chloride [extracellular] + choline [extracellular] + Na+ [extracellular] => chloride [cytosol] + choline [cytosol] + Na+ [cytosol]. HMR 9620, encoded by SLC5A7.
- choline [cytosol] <=> choline [extracellular]. HMR_4954, encoded by SLC44A1 or SLC44A2 or SLC44A5 or SLC44A3 or SLC22A1 or SLC22A5 or SLC44A4. PMID 16636297, 18632827, 8707261.
- choline [extracellular] + Na+ [extracellular] => choline [cytosol] + Na+ [cytosol]. HMR_7734, encoded by SLC5A7.
- 2 chloride [extracellular] + H2O [cytosol] => 2 chloride [cytosol] + H2O [extracellular]. Chloride Transport via Hydroxide Antiport (2:1) (EC 2.7.3.2), encoded by SLC26A6. PMID 12759755.
- chloride [extracellular] + Na+ [extracellular] + taurine [extracellular] => chloride [cytosol] + Na+ [cytosol] + taurine [cytosol]. Neurotransmitter:Sodium Symporter (Nss) Tcdb:2.A.22.3.3 (EC 2.3.1.86), encoded by SLC6A6. PMID 12719981.
- taurine [cytosol] <=> taurine [peroxisome]. HMR_4986, encoded by SLC6A6.
- Na+ [cytosol] + taurine [cytosol] <=> Na+ [peroxisome] + taurine [peroxisome]. HMR_5452, encoded by SLC6A6.
- chloride [extracellular] + L-carnitine [extracellular] + 2 Na+ [extracellular] => chloride [cytosol] + L-carnitine [cytosol] + 2 Na+ [cytosol]. Carnitine Transport by Atb0, encoded by SLC6A14.
- L-carnitine [cytosol] <=> L-carnitine [extracellular]. HMR_8676, encoded by SLC22A4 or SLC22A5.
- L-carnitine [extracellular] + Na+ [extracellular] => L-carnitine [cytosol] + Na+ [cytosol]. HMR_8677, encoded by SLC22A16 or SLC22A15 or SLC22A5.
- butyryl-CoA [mitochondria] + L-carnitine [cytosol] <=> butyryl-CoA [cytosol] + L-carnitine [mitochondria]. HMR_0158, encoded by ELOVL5 or AGPAT4 or PNPLA3 or TAFAZZIN or LPCAT3 or LPGAT1 or MBOAT7 or ESCO1 or MBOAT2 or EGFR or OXSM or AGPAT3 or SLC33A1 or ELOVL6 or ESCO2 or LPCAT4 or HYAL3 or ELOVL2. PMID 14598172, 6361812, 8132483.
- L-carnitine [mitochondria] + palmitolate [cytosol] <=> L-carnitine [cytosol] + palmitolate [mitochondria]. Transport of Hexadecenoate (N-C16:1) via Carnitine Antiport, Mitochondrial (EC 2.7.1.91), no gene assigned. PMID 22041191.
- L-carnitine [cytosol] => L-carnitine [mitochondria]. HMR_2590, encoded by SLC25A20 or SLC22A5. PMID 10460205, 1296165, 16288981, 17466261, 2199597, 6219439, 6361812, 8353366.
- L-carnitine [cytosol] <=> L-carnitine [peroxisome]. HMR_3026, encoded by SLC22A5. PMID 10460205, 1296165, 16288981, 17466261, 2199597, 6219439, 6361812, 8353366.
- butyryl-CoA + L-carnitine <=> CoA + O-butanoylcarnitine in the peroxisome. Esterification of Butyrylcoa to Butyrylcarnitine for Transport, encoded by CROT. PMID 11356164.
- O-butanoylcarnitine [peroxisome] <=> O-butanoylcarnitine [cytosol]. Transport of Bytyrylcarnitine from Peroxisomes, encoded by SLC25A20.
- O-butanoylcarnitine [cytosol] <=> O-butanoylcarnitine [mitochondria]. Transport of Bytyrylcarnitine into Mitochondrial Matrix, encoded by SLC25A20.
- hexanoyl-CoA + L-carnitine <=> CoA + Hexanoyl Carnitine in the peroxisome. Esterification of Of Hexanoylcoa for Transport into Cytosol, encoded by CROT.
- Hexanoyl Carnitine [peroxisome] <=> Hexanoyl Carnitine [cytosol]. Transport of Hexanoylcarnitine into Cytosol, encoded by SLC25A20.
- L-carnitine [cytosol] <=> L-carnitine [endoplasmic reticulum]. HMR_2777, encoded by SLC22A5. PMID 10460205, 1296165, 16288981, 17466261, 2199597, 6219439, 6361812, 8353366.
- H+ [extracellular] + L-carnitine [cytosol] => H+ [cytosol] + L-carnitine [extracellular]. L-Carnitine Outward Transport (H+ Antiport), encoded by SLC22A4. PMID 12883891.
- prostaglandin I2 [cytosol] <=> prostaglandin I2 [extracellular]. HMR_6274, encoded by SLC22A10. PMID 12883891, 12856180, 11023036, 1554704, 18021224, 4553030, 793184, 8725559, 8781017, 12739169.
- prostaglandin G2 [cytosol] <=> prostaglandin G2 [extracellular]. HMR_6272, encoded by SLC22A10. PMID 12883891, 12856180, 11023036, 1554704, 18021224, 4553030, 793184, 8725559, 8781017, 12739169.
- prostaglandin F2beta [cytosol] <=> prostaglandin F2beta [extracellular]. HMR_6271, encoded by SLC22A10. PMID 12883891, 12856180, 11023036, 1554704, 18021224, 4553030, 793184, 8725559, 8781017, 12739169.
- prostaglandin F1alpha [cytosol] <=> prostaglandin F1alpha [extracellular]. HMR_6270, encoded by SLC22A10. PMID 12883891, 12856180, 11023036, 1554704, 18021224, 4553030, 793184, 8725559, 8781017, 12739169.
- prostaglandin D3 [cytosol] <=> prostaglandin D3 [extracellular]. HMR_6267, encoded by SLC22A10. PMID 12883891, 12856180, 11023036, 1554704, 18021224, 4553030, 793184, 8725559, 8781017, 12739169.
- estrone 3-sulfate [extracellular] => estrone 3-sulfate [cytosol]. HMR_6248, encoded by SLCO2B1. PMID 12883891, 12856180, 11023036, 1554704, 18021224, 4553030, 793184, 8725559, 8781017, 12739169.
- estrone 3-sulfate [extracellular] + 2 Na+ [extracellular] => estrone 3-sulfate [cytosol] + 2 Na+ [cytosol]. HMR_7946, encoded by SLC10A1.
- ATP [cytosol] + estrone 3-sulfate [extracellular] + H2O [cytosol] => ADP [cytosol] + estrone 3-sulfate [cytosol] + H+ [cytosol] + Pi [cytosol]. Estrone-Sulphate Transport by ABCa8, encoded by ABCA8.
- ATP [cytosol] + glutathionyl-leukotriene C4 [cytosol] + H2O [cytosol] => ADP [cytosol] + glutathionyl-leukotriene C4 [extracellular] + Pi [cytosol]. HMR_5443, encoded by ABCC5.
- ATP [cytosol] + glutathionyl-leukotriene C4 [cytosol] + H2O [cytosol] => ADP [cytosol] + glutathionyl-leukotriene C4 [extracellular] + H+ [cytosol] + Pi [cytosol]. ATP-Binding Cassette (ABC) Tcdb:3.A.1.208.15 (EC 2.3.1.86), encoded by ABCC5. PMID 16858612.
- cholate [mitochondria] => cholate [cytosol]. Cholate Coenzyme A Ligase (EC 6.2.1.7), encoded by SLC27A5 or SLC27A2. PMID 12543708.
- 5beta-cholestane-3alpha,7alpha-diol [cytosol] <=> 5beta-cholestane-3alpha,7alpha-diol [mitochondria]. HMR_1679, no gene assigned. PMID 12543708.
- 3alpha,7alpha-dihydroxy-5beta-cholestanate [cytosol] <=> 3alpha,7alpha-dihydroxy-5beta-cholestanate [mitochondria]. HMR_1694 (EC 2.3.1.176, 2.3.1.16), encoded by ACAA1 or HADHB or MYO5B or ACAA2. PMID 12543708.
- 3alpha,7alpha-dihydroxy-5beta-cholestanate [cytosol] <=> 3alpha,7alpha-dihydroxy-5beta-cholestanate [endoplasmic reticulum]. HMR_1695, no gene assigned. PMID 12543708.
- 3alpha,7alpha-dihydroxy-5beta-cholestanate [cytosol] + ATP [cytosol] + H2O [cytosol] => 3alpha,7alpha-dihydroxy-5beta-cholestanate [peroxisome] + ADP [cytosol] + Pi [cytosol]. HMR_1696, encoded by ABCD3. PMID 17173541.
- 5beta-cholestan-3alpha,7alpha,12alpha,24(S)-tetrol [cytosol] => 5beta-cholestan-3alpha,7alpha,12alpha,24(S)-tetrol [mitochondria]. HMR 1744, no gene assigned. PMID 12543708.
- 5beta-cholestan-3alpha,7alpha,24(S)-triol [cytosol] => 5beta-cholestan-3alpha,7alpha,24(S)-triol [mitochondria]. HMR 1745, no gene assigned. PMID 12543708.
- tetraHCA [mitochondria] => tetraHCA [cytosol]. HMR 1752, no gene assigned. PMID 12543708.
- 3,7,24THCA [mitochondria] => 3,7,24THCA [cytosol]. HMR 1753, no gene assigned. PMID 12543708.
- 25(R)TetraHCA-CoA [cytosol] => 25(R)TetraHCA-CoA [peroxisome]. HMR 1758, no gene assigned. PMID 12543708.
- 3,7,24THCA-CoA [cytosol] => 3,7,24THCA-CoA [peroxisome]. HMR 1759, no gene assigned. PMID 12543708.
- 27-hydroxycholesterol [cytosol] <=> 27-hydroxycholesterol [mitochondria]. HMR 1764, no gene assigned.
- NADH [mitochondria] + NADP+ [mitochondria] + H+ [inner mitochondria] => H+ [mitochondria] + NAD+ [mitochondria] + NADPH [mitochondria]. HMR_4271 (EC 1.6.1.1, 1.6.1.2), encoded by NNT. PMID 10216162, 12223207.
- 1-acylglycerol-chylomicron pool [extracellular] => 1-acylglycerol-chylomicron pool [cytosol]. HMR_0004, no gene assigned.
- VLDL => 10385 TAG-VLDL pool + VLDL remnant in the extracellular. HMR_0006 (EC 3.1.1.34, 3.1.1.23), encoded by MGLL or ABHD12 or SDC1 or HSPG2 or ABHD6 or LPL or GPIHBP1.
- H2O + TAG-VLDL pool => 1,2-diacylglycerol-VLDL pool + fatty acid-VLDL pool in the extracellular. HMR_0007 (EC 3.1.1.34), encoded by LPL.
- 1,2-diacylglycerol-VLDL pool + H2O => 1-acylglycerol-VLDL pool + fatty acid-VLDL pool in the extracellular. Lipoprotein Lipase (EC 3.1.1.34), encoded by LPL.
- 1-acylglycerol-VLDL pool [extracellular] => 1-acylglycerol-VLDL pool [cytosol]. HMR_0009, no gene assigned.
- VLDL remnant [extracellular] => VLDL remnant [lysosome]. HMR_5241, encoded by LDLR.
- NEFA blood pool in => 0.0048 (10Z)-heptadecenoic acid + 0.0016 (11Z,14Z)-eicosadienoic acid + 0.0016 (11Z,14Z,17Z)-eicosatrienoic acid + 0.0001 (13Z)-eicosenoic acid + 0.0001 (13Z)-octadecenoic acid + 0.0001 (13Z,16Z)-docosadienoic acid + 0.0001 (4Z,7Z,10Z,13Z,16Z)-DPA + 0.0001 (6Z,9Z)-octadecadienoic acid + 0.0001 (6Z,9Z,12Z,15Z,18Z)-TPA + 0.0001 (6Z,9Z,12Z,15Z,18Z,21Z)-THA + 0.0001 (7Z)-octadecenoic acid + 0.0001 (7Z)-tetradecenoic acid + 0.0001 (9E)-tetradecenoic acid + 0.0001 (9Z,12Z,15Z,18Z)-TTA + 0.0001 (9Z,12Z,15Z,18Z,21Z)-TPA + 0.0001 10,13,16,19-docosatetraenoic acid + 0.0001 10,13,16-docosatriynoic acid + 0.0001 12,15,18,21-tetracosatetraenoic acid + 0.0001 13,16,19-docosatrienoic acid + 0.0001 7-palmitoleic acid + 0.0001 8,11-eicosadienoic acid + 0.0001 9-eicosenoic acid + 0.0001 9-heptadecylenic acid + 0.0017 adrenic acid + 0.0137 arachidonate + 0.0007 behenic acid + 0.0005 cerotic acid + 0.0001 cis-cetoleic acid + 0.0002 cis-erucic acid + 0.0001 cis-gondoic acid + 0.0001 cis-vaccenic acid + 0.0046 DHA + 0.0025 dihomo-gamma-linolenate + 0.0019 DPA + 0.0011 eicosanoate + 0.0001 elaidate + 0.002 EPA + 0.0048 gamma-linolenate + 0.0001 henicosanoic acid + 0.0034 lauric acid + 0.0012 lignocerate + 0.071 linoleate + 0.0005 linolenate + 0.0056 margaric acid + 0.0005 mead acid + 0.0283 myristic acid + 0.0003 nervonic acid + 0.0001 nonadecylic acid + 0.3746 oleate + 0.0001 omega-3-arachidonic acid + 0.2949 palmitate + 0.0686 palmitolate + 0.003 pentadecylic acid + 0.0001 physeteric acid + 0.1031 stearate + 0.0001 stearidonic acid + 0.0002 tricosanoic acid + 0.0001 tridecylic acid + 0.0001 ximenic acid in the extracellular. HMR 0015, no gene assigned.
- (10Z)-heptadecenoic acid [extracellular] => (10Z)-heptadecenoic acid [cytosol]. HMR 0240, encoded by SLC27A6 or FABP3 or SLC27A1 or CD36 or SLC27A3 or FABP2 or FABP7 or FABP5 or SLC27A4 or FABP6 or FABP4 or FABP9.
- (10Z)-heptadecenoic acid [cytosol] + ATP [cytosol] + H2O [cytosol] => (10Z)-heptadecenoic acid [extracellular] + ADP [cytosol] + Pi [cytosol]. HMR 0243, encoded by ABCA1.
- (11Z,14Z)-eicosadienoic acid [extracellular] => (11Z,14Z)-eicosadienoic acid [cytosol]. HMR 0428, encoded by SLC27A6 or FABP3 or SLC27A1 or CD36 or SLC27A3 or FABP2 or FABP7 or FABP5 or SLC27A4 or FABP6 or FABP4 or FABP9.
- (11Z,14Z)-eicosadienoic acid [cytosol] + ATP [cytosol] + H2O [cytosol] => (11Z,14Z)-eicosadienoic acid [extracellular] + ADP [cytosol] + Pi [cytosol]. HMR 0431, encoded by ABCA1.
- (11Z,14Z,17Z)-eicosatrienoic acid [extracellular] => (11Z,14Z,17Z)-eicosatrienoic acid [cytosol]. HMR 0380, encoded by SLC27A6 or FABP3 or SLC27A1 or CD36 or SLC27A3 or FABP2 or FABP7 or FABP5 or SLC27A4 or FABP6 or FABP4 or FABP9.
- (11Z,14Z,17Z)-eicosatrienoic acid [cytosol] + ATP [cytosol] + H2O [cytosol] => (11Z,14Z,17Z)-eicosatrienoic acid [extracellular] + ADP [cytosol] + Pi [cytosol]. HMR 0383, encoded by ABCA1.
- (13Z)-eicosenoic acid [extracellular] => (13Z)-eicosenoic acid [cytosol]. HMR 0288, encoded by SLC27A6 or FABP3 or SLC27A1 or CD36 or SLC27A3 or FABP2 or FABP7 or FABP5 or SLC27A4 or FABP6 or FABP4 or FABP9.
- (13Z)-eicosenoic acid [cytosol] + ATP [cytosol] + H2O [cytosol] => (13Z)-eicosenoic acid [extracellular] + ADP [cytosol] + Pi [cytosol]. HMR 0291, encoded by ABCA1.
- (13Z)-octadecenoic acid [extracellular] => (13Z)-octadecenoic acid [cytosol]. HMR 0254, encoded by SLC27A6 or FABP3 or SLC27A1 or CD36 or SLC27A3 or FABP2 or FABP7 or FABP5 or SLC27A4 or FABP6 or FABP4 or FABP9.
- (13Z)-octadecenoic acid [cytosol] + ATP [cytosol] + H2O [cytosol] => (13Z)-octadecenoic acid [extracellular] + ADP [cytosol] + Pi [cytosol]. HMR 0257, encoded by ABCA1.
- (13Z,16Z)-docosadienoic acid [extracellular] => (13Z,16Z)-docosadienoic acid [cytosol]. HMR 0432, encoded by SLC27A6 or FABP3 or SLC27A1 or CD36 or SLC27A3 or FABP2 or FABP7 or FABP5 or SLC27A4 or FABP6 or FABP4 or FABP9.
- (13Z,16Z)-docosadienoic acid [cytosol] + ATP [cytosol] + H2O [cytosol] => (13Z,16Z)-docosadienoic acid [extracellular] + ADP [cytosol] + Pi [cytosol]. HMR 0435, encoded by ABCA1.
- (4Z,7Z,10Z,13Z,16Z)-DPA [extracellular] => (4Z,7Z,10Z,13Z,16Z)-DPA [cytosol]. HMR_0424, encoded by SLC27A6 or FABP3 or SLC27A1 or CD36 or SLC27A3 or FABP2 or FABP7 or FABP5 or SLC27A4 or FABP6 or FABP4 or FABP9.
- (4Z,7Z,10Z,13Z,16Z)-DPA [cytosol] + ATP [cytosol] + H2O [cytosol] => (4Z,7Z,10Z,13Z,16Z)-DPA [extracellular] + ADP [cytosol] + Pi [cytosol]. HMR 0427, encoded by ABCA1.
- (6Z,9Z)-octadecadienoic acid [extracellular] => (6Z,9Z)-octadecadienoic acid [cytosol]. HMR_0274, encoded by SLC27A6 or FABP3 or SLC27A1 or CD36 or SLC27A3 or FABP2 or FABP7 or FABP5 or SLC27A4 or FABP6 or FABP4 or FABP9.
- (6Z,9Z)-octadecadienoic acid [cytosol] + ATP [cytosol] + H2O [cytosol] => (6Z,9Z)-octadecadienoic acid [extracellular] + ADP [cytosol] + Pi [cytosol]. HMR 0277, encoded by ABCA1.
- (6Z,9Z,12Z,15Z,18Z)-TPA [extracellular] => (6Z,9Z,12Z,15Z,18Z)-TPA [cytosol]. HMR_0420, encoded by SLC27A6 or FABP3 or SLC27A1 or CD36 or SLC27A3 or FABP2 or FABP7 or FABP5 or SLC27A4 or FABP6 or FABP4 or FABP9.
- (6Z,9Z,12Z,15Z,18Z)-TPA [cytosol] + ATP [cytosol] + H2O [cytosol] => (6Z,9Z,12Z,15Z,18Z)-TPA [extracellular] + ADP [cytosol] + Pi [cytosol]. HMR 0423, encoded by ABCA1.
- (6Z,9Z,12Z,15Z,18Z,21Z)-THA [extracellular] => (6Z,9Z,12Z,15Z,18Z,21Z)-THA [cytosol]. HMR_0372, encoded by SLC27A6 or FABP3 or SLC27A1 or CD36 or SLC27A3 or FABP2 or FABP7 or FABP5 or SLC27A4 or FABP6 or FABP4 or FABP9.
- (6Z,9Z,12Z,15Z,18Z,21Z)-THA [cytosol] + ATP [cytosol] + H2O [cytosol] => (6Z,9Z,12Z,15Z,18Z,21Z)-THA [extracellular] + ADP [cytosol] + Pi [cytosol]. HMR 0375, encoded by ABCA1.
- (7Z)-octadecenoic acid [extracellular] => (7Z)-octadecenoic acid [cytosol]. HMR 0270, encoded by SLC27A6 or FABP3 or SLC27A1 or CD36 or SLC27A3 or FABP2 or FABP7 or FABP5 or SLC27A4 or FABP6 or FABP4 or FABP9.
- (7Z)-octadecenoic acid [cytosol] + ATP [cytosol] + H2O [cytosol] => (7Z)-octadecenoic acid [extracellular] + ADP [cytosol] + Pi [cytosol]. HMR 0273, encoded by ABCA1.
- (7Z)-tetradecenoic acid [extracellular] => (7Z)-tetradecenoic acid [cytosol]. HMR 0203, encoded by SLC27A6 or FABP3 or SLC27A1 or CD36 or SLC27A3 or FABP2 or FABP7 or FABP5 or SLC27A4 or FABP6 or FABP4 or FABP9.
- (7Z)-tetradecenoic acid [cytosol] + ATP [cytosol] + H2O [cytosol] => (7Z)-tetradecenoic acid [extracellular] + ADP [cytosol] + Pi [cytosol]. HMR 0207, encoded by ABCA1.
- (9E)-tetradecenoic acid [extracellular] => (9E)-tetradecenoic acid [cytosol]. HMR_0199, encoded by SLC27A6 or FABP3 or SLC27A1 or CD36 or SLC27A3 or FABP2 or FABP7 or FABP5 or SLC27A4 or FABP6 or FABP4 or FABP9.
- (9E)-tetradecenoic acid [cytosol] + ATP [cytosol] + H2O [cytosol] => (9E)-tetradecenoic acid [extracellular] + ADP [cytosol] + Pi [cytosol]. HMR_0202, encoded by ABCA1.
- (9Z,12Z,15Z,18Z)-TTA [extracellular] => (9Z,12Z,15Z,18Z)-TTA [cytosol]. HMR_0416, encoded by SLC27A6 or FABP3 or SLC27A1 or CD36 or SLC27A3 or FABP2 or FABP7 or FABP5 or SLC27A4 or FABP6 or FABP4 or FABP9.
- (9Z,12Z,15Z,18Z)-TTA [cytosol] + ATP [cytosol] + H2O [cytosol] => (9Z,12Z,15Z,18Z)-TTA [extracellular] + ADP [cytosol] + Pi [cytosol]. HMR 0419, encoded by ABCA1.
- (9Z,12Z,15Z,18Z,21Z)-TPA [extracellular] => (9Z,12Z,15Z,18Z,21Z)-TPA [cytosol]. HMR_0368, encoded by SLC27A6 or FABP3 or SLC27A1 or CD36 or SLC27A3 or FABP2 or FABP7 or FABP5 or SLC27A4 or FABP6 or FABP4 or FABP9.
- (9Z,12Z,15Z,18Z,21Z)-TPA [cytosol] + ATP [cytosol] + H2O [cytosol] => (9Z,12Z,15Z,18Z,21Z)-TPA [extracellular] + ADP [cytosol] + Pi [cytosol]. HMR 0371, encoded by ABCA1.
- 10,13,16,19-docosatetraenoic acid [extracellular] => 10,13,16,19-docosatetraenoic acid [cytosol]. HMR 0388, encoded by SLC27A6 or FABP3 or SLC27A1 or CD36 or SLC27A3 or FABP2 or FABP7 or FABP5 or SLC27A4 or FABP6 or FABP4 or FABP9.
- 10,13,16,19-docosatetraenoic acid [cytosol] + ATP [cytosol] + H2O [cytosol] => 10,13,16,19-docosatetraenoic acid [extracellular] + ADP [cytosol] + Pi [cytosol]. HMR 0391, encoded by ABCA1.
- 10,13,16-docosatriynoic acid [extracellular] => 10,13,16-docosatriynoic acid [cytosol]. HMR 0436, encoded by SLC27A6 or FABP3 or SLC27A1 or CD36 or SLC27A3 or FABP2 or FABP7 or FABP5 or SLC27A4 or FABP6 or FABP4 or FABP9.
- 10,13,16-docosatriynoic acid [cytosol] + ATP [cytosol] + H2O [cytosol] => 10,13,16-docosatriynoic acid [extracellular] + ADP [cytosol] + Pi [cytosol]. HMR 0439, encoded by ABCA1.
- 12,15,18,21-tetracosatetraenoic acid [extracellular] => 12,15,18,21-tetracosatetraenoic acid [cytosol]. HMR 0392, encoded by SLC27A6 or FABP3 or SLC27A1 or CD36 or SLC27A3 or FABP2 or FABP7 or FABP5 or SLC27A4 or FABP6 or FABP4 or FABP9.
- 12,15,18,21-tetracosatetraenoic acid [cytosol] + ATP [cytosol] + H2O [cytosol] => 12,15,18,21-tetracosatetraenoic acid [extracellular] + ADP [cytosol] + Pi [cytosol]. HMR 0395, encoded by ABCA1.
- 13,16,19-docosatrienoic acid [extracellular] => 13,16,19-docosatrienoic acid [cytosol]. HMR 0384, encoded by SLC27A6 or FABP3 or SLC27A1 or CD36 or SLC27A3 or FABP2 or FABP7 or FABP5 or SLC27A4 or FABP6 or FABP4 or FABP9.
- 13,16,19-docosatrienoic acid [cytosol] + ATP [cytosol] + H2O [cytosol] => 13,16,19-docosatrienoic acid [extracellular] + ADP [cytosol] + Pi [cytosol]. HMR 0387, encoded by ABCA1.
- 7-palmitoleic acid [extracellular] => 7-palmitoleic acid [cytosol]. HMR 0232, encoded by SLC27A6 or FABP3 or SLC27A1 or CD36 or SLC27A3 or FABP2 or FABP7 or FABP5 or SLC27A4 or FABP6 or FABP4 or FABP9.
- 7-palmitoleic acid [cytosol] + ATP [cytosol] + H2O [cytosol] => 7-palmitoleic acid [extracellular] + ADP [cytosol] + Pi [cytosol]. HMR 0235, encoded by ABCA1.
- 8,11-eicosadienoic acid [extracellular] => 8,11-eicosadienoic acid [cytosol]. HMR 0300, encoded by SLC27A6 or FABP3 or SLC27A1 or CD36 or SLC27A3 or FABP2 or FABP7 or FABP5 or SLC27A4 or FABP6 or FABP4 or FABP9.
- 8,11-eicosadienoic acid [cytosol] + ATP [cytosol] + H2O [cytosol] => 8,11-eicosadienoic acid [extracellular] + ADP [cytosol] + Pi [cytosol]. HMR 0303, encoded by ABCA1.
- 9-eicosenoic acid [extracellular] => 9-eicosenoic acid [cytosol]. HMR 0296, encoded by SLC27A6 or FABP3 or SLC27A1 or CD36 or SLC27A3 or FABP2 or FABP7 or FABP5 or SLC27A4 or FABP6 or FABP4 or FABP9.
- 9-eicosenoic acid [cytosol] + ATP [cytosol] + H2O [cytosol] => 9-eicosenoic acid [extracellular] + ADP [cytosol] + Pi [cytosol]. HMR 0299, encoded by ABCA1.
- 9-heptadecylenic acid [extracellular] => 9-heptadecylenic acid [cytosol]. HMR 0244, encoded by SLC27A6 or FABP3 or SLC27A1 or CD36 or SLC27A3 or FABP2 or FABP7 or FABP5 or SLC27A4 or FABP6 or FABP4 or FABP9.
- 9-heptadecylenic acid [cytosol] + ATP [cytosol] + H2O [cytosol] => 9-heptadecylenic acid [extracellular] + ADP [cytosol] + Pi [cytosol]. HMR 0247, encoded by ABCA1.
- adrenic acid [extracellular] => adrenic acid [cytosol]. HMR_0412, encoded by SLC27A6 or FABP3 or SLC27A1 or CD36 or SLC27A3 or FABP2 or FABP7 or FABP5 or SLC27A4 or FABP6 or FABP4 or FABP9.
- adrenic acid [cytosol] + ATP [cytosol] + H2O [cytosol] => ADP [cytosol] + adrenic acid [extracellular] + Pi [cytosol]. HMR 0415, encoded by ABCA1.
- adrenic acid [extracellular] + Na+ [extracellular] => adrenic acid [cytosol] + Na+ [cytosol]. HMR_8944 (EC 6.2.1.-), encoded by SLC27A6 or SLC27A1 or SLC27A3 or SLC27A4.
- behenic acid [extracellular] => behenic acid [cytosol]. HMR_0312, encoded by SLC27A6 or FABP3 or SLC27A1 or CD36 or SLC27A3 or FABP2 or FABP7 or FABP5 or SLC27A4 or FABP6 or FABP4 or FABP9.
- ATP [cytosol] + behenic acid [cytosol] + H2O [cytosol] => ADP [cytosol] + behenic acid [extracellular] + Pi [cytosol]. HMR 0317, encoded by ABCA1.
- cerotic acid [extracellular] => cerotic acid [cytosol]. HMR_0340, encoded by SLC27A6 or FABP3 or SLC27A1 or CD36 or SLC27A3 or FABP2 or FABP7 or FABP5 or SLC27A4 or FABP6 or FABP4 or FABP9.
- ATP [cytosol] + cerotic acid [cytosol] + H2O [cytosol] => ADP [cytosol] + cerotic acid [extracellular] + Pi [cytosol]. HMR 0343, encoded by ABCA1.
- cis-cetoleic acid [extracellular] => cis-cetoleic acid [cytosol]. HMR 0322, encoded by SLC27A6 or FABP3 or SLC27A1 or CD36 or SLC27A3 or FABP2 or FABP7 or FABP5 or SLC27A4 or FABP6 or FABP4 or FABP9.
- ATP [cytosol] + cis-cetoleic acid [cytosol] + H2O [cytosol] => ADP [cytosol] + cis-cetoleic acid [extracellular] + Pi [cytosol]. HMR 0325, encoded by ABCA1.
- cis-erucic acid [extracellular] => cis-erucic acid [cytosol]. HMR_0318, encoded by SLC27A6 or FABP3 or SLC27A1 or CD36 or SLC27A3 or FABP2 or FABP7 or FABP5 or SLC27A4 or FABP6 or FABP4 or FABP9.
- ATP [cytosol] + cis-erucic acid [cytosol] + H2O [cytosol] => ADP [cytosol] + cis-erucic acid [extracellular] + Pi [cytosol]. HMR 0321, encoded by ABCA1.
- cis-gondoic acid [extracellular] => cis-gondoic acid [cytosol]. HMR 0292, encoded by SLC27A6 or FABP3 or SLC27A1 or CD36 or SLC27A3 or FABP2 or FABP7 or FABP5 or SLC27A4 or FABP6 or FABP4 or FABP9.
- ATP [cytosol] + cis-gondoic acid [cytosol] + H2O [cytosol] => ADP [cytosol] + cis-gondoic acid [extracellular] + Pi [cytosol]. HMR_0295, encoded by ABCA1.
- ATP [cytosol] + cis-gondoic acid [extracellular] + H2O [cytosol] => ADP [cytosol] + cis-gondoic acid [cytosol] + H+ [cytosol] + Pi [cytosol]. Transport of 11-Cis-Eicosenoate, Active, encoded by SLC27A5 or SLC27A6 or SLC27A1 or SLC27A2 or SLC27A3 or SLC27A4. PMID 16868315, 17901542, 17495600.
- cis-vaccenic acid [extracellular] => cis-vaccenic acid [cytosol]. HMR_0258, encoded by SLC27A6 or FABP3 or SLC27A1 or CD36 or SLC27A3 or FABP2 or FABP7 or FABP5 or SLC27A4 or FABP6 or FABP4 or FABP9.
- ATP [cytosol] + cis-vaccenic acid [cytosol] + H2O [cytosol] => ADP [cytosol] + cis-vaccenic acid [extracellular] + Pi [cytosol]. HMR 0261, encoded by ABCA1.
- DHA [extracellular] => DHA [cytosol]. HMR_0376, encoded by SLC27A6 or FABP3 or SLC27A1 or CD36 or SLC27A3 or FABP2 or FABP7 or FABP5 or SLC27A4 or FABP6 or FABP4 or FABP9.
- ATP [cytosol] + DHA [cytosol] + H2O [cytosol] => ADP [cytosol] + DHA [extracellular] + Pi [cytosol]. HMR_0379, encoded by ABCA1.
- DHA [extracellular] + Na+ [extracellular] => DHA [cytosol] + Na+ [cytosol]. HMR_8945 (EC 6.2.1.-), encoded by SLC27A6 or SLC27A1 or SLC27A3 or SLC27A4.
- dihomo-gamma-linolenate [extracellular] => dihomo-gamma-linolenate [cytosol]. HMR_0404, encoded by SLC27A6 or FABP3 or SLC27A1 or CD36 or SLC27A3 or FABP2 or FABP7 or FABP5 or SLC27A4 or FABP6 or FABP4 or FABP9. PMID 12856180, 12883891, 11023036, 1554704, 18021224, 4553030, 793184, 8725559, 8781017, 12739169.
- ATP [cytosol] + dihomo-gamma-linolenate [cytosol] + H2O [cytosol] => ADP [cytosol] + dihomo-gamma-linolenate [extracellular] + Pi [cytosol]. HMR_0407, encoded by ABCA1. PMID 16858612.
- ATP [cytosol] + dihomo-gamma-linolenate [cytosol] + H2O [cytosol] => ADP [cytosol] + dihomo-gamma-linolenate [extracellular] + H+ [cytosol] + Pi [cytosol]. ATP-Binding Cassette (ABC) Tcdb:3.A.1.211.1 (EC 1.3.1.27), encoded by ABCA1. PMID 16858612.
- DPA [extracellular] => DPA [cytosol]. HMR_0364, encoded by SLC27A6 or FABP3 or SLC27A1 or CD36 or SLC27A3 or FABP2 or FABP7 or FABP5 or SLC27A4 or FABP6 or FABP4 or FABP9.
- ATP [cytosol] + DPA [cytosol] + H2O [cytosol] => ADP [cytosol] + DPA [extracellular] + Pi [cytosol]. HMR 0367, encoded by ABCA1.
- eicosanoate [extracellular] => eicosanoate [cytosol]. HMR_0282, encoded by SLC27A6 or FABP3 or SLC27A1 or CD36 or SLC27A3 or FABP2 or FABP7 or FABP5 or SLC27A4 or FABP6 or FABP4 or FABP9.
- ATP [cytosol] + eicosanoate [cytosol] + H2O [cytosol] => ADP [cytosol] + eicosanoate [extracellular] + Pi [cytosol]. HMR 0287, encoded by ABCA1.
- eicosanoate [extracellular] + Na+ [extracellular] => eicosanoate [cytosol] + Na+ [cytosol]. HMR_8942 (EC 6.2.1.-), encoded by SLC27A6 or SLC27A1 or SLC27A3 or SLC27A4.
- elaidate [extracellular] => elaidate [cytosol]. HMR_0266, encoded by SLC27A6 or FABP3 or SLC27A1 or CD36 or SLC27A3 or FABP2 or FABP7 or FABP5 or SLC27A4 or FABP6 or FABP4 or FABP9. PMID 12856180, 12883891, 11023036, 1554704, 18021224, 4553030, 793184, 8725559, 8781017, 12739169.
- ATP [cytosol] + elaidate [cytosol] + H2O [cytosol] => ADP [cytosol] + elaidate [extracellular] + Pi [cytosol]. HMR_0269, encoded by ABCA1. PMID 16858612.
- ATP [cytosol] + elaidate [cytosol] + H2O [cytosol] => ADP [cytosol] + elaidate [extracellular] + H+ [cytosol] + Pi [cytosol]. ATP-Binding Cassette (ABC) Tcdb:3.A.1.211.1 (EC 1.3.3.6), encoded by ABCA1. PMID 16858612.
- EPA [extracellular] => EPA [cytosol]. HMR_0360, encoded by SLC27A6 or FABP3 or SLC27A1 or CD36 or SLC27A3 or FABP2 or FABP7 or FABP5 or SLC27A4 or FABP6 or FABP4 or FABP9.
- ATP [cytosol] + EPA [cytosol] + H2O [cytosol] => ADP [cytosol] + EPA [extracellular] + Pi [cytosol]. HMR 0363, encoded by ABCA1.
- EPA [cytosol] <=> EPA [peroxisome]. HMR_2575, no gene assigned.
- EPA [cytosol] <=> EPA [nucleus]. HMR_2564, no gene assigned.
- EPA + H+ + NADPH + O2 => (18R)-HEPE + H2O + NADP+ in the cytosol. Prostaglandin-Endoperoxide Synthase (EC 1.14.99.1), encoded by PTGS2 or PTGS1.
- (18R)-HEPE [cytosol] + ATP [cytosol] + H2O [cytosol] => ADP [cytosol] + H+ [cytosol] + Pi [cytosol] + (18R)-HEPE [extracellular]. Transport (ATP-Dependent) into Extracellular Space (EC 3.6.3.44), encoded by ABCC1 or ABCC4. PMID 18353444, 23945567.
- gamma-linolenate [extracellular] => gamma-linolenate [cytosol]. HMR_0400, encoded by SLC27A6 or FABP3 or SLC27A1 or CD36 or SLC27A3 or FABP2 or FABP7 or FABP5 or SLC27A4 or FABP6 or FABP4 or FABP9. PMID 12883891, 12856180, 11023036, 1554704, 18021224, 4553030, 793184, 8725559, 8781017, 12739169.
- ATP [cytosol] + gamma-linolenate [cytosol] + H2O [cytosol] => ADP [cytosol] + gamma-linolenate [extracellular] + Pi [cytosol]. HMR_0403, encoded by ABCA1. PMID 16858612.
- ATP [cytosol] + gamma-linolenate [cytosol] + H2O [cytosol] => ADP [cytosol] + gamma-linolenate [extracellular] + H+ [cytosol] + Pi [cytosol]. ATP-Binding Cassette (ABC) Tcdb:3.A.1.211.1, encoded by ABCA1. PMID 16858612.
- henicosanoic acid [extracellular] => henicosanoic acid [cytosol]. HMR 0308, encoded by SLC27A6 or FABP3 or SLC27A1 or CD36 or SLC27A3 or FABP2 or FABP7 or FABP5 or SLC27A4 or FABP6 or FABP4 or FABP9.
- ATP [cytosol] + H2O [cytosol] + henicosanoic acid [cytosol] => ADP [cytosol] + henicosanoic acid [extracellular] + Pi [cytosol]. HMR 0311, encoded by ABCA1.
- lauric acid [extracellular] => lauric acid [cytosol]. HMR_0187, encoded by SLC27A6 or FABP3 or SLC27A1 or CD36 or SLC27A3 or FABP2 or FABP7 or FABP5 or SLC27A4 or FABP6 or FABP4 or FABP9. PMID 12856180, 12883891, 11023036, 1554704, 18021224, 4553030, 793184, 8725559, 8781017, 12739169.
- ATP [cytosol] + H2O [cytosol] + lauric acid [cytosol] => ADP [cytosol] + lauric acid [extracellular] + Pi [cytosol]. HMR_0190, encoded by CA12 or CA2 or CA9 or CA14 or CA6 or CA1 or NAE1 or CA3 or ABCA1 or AP1G1 or CA4 or CA7 or CA5B or CA8 or CA13. PMID 16858612.
- lignocerate [extracellular] => lignocerate [cytosol]. HMR_0330, encoded by SLC27A6 or FABP3 or SLC27A1 or CD36 or SLC27A3 or FABP2 or FABP7 or FABP5 or SLC27A4 or FABP6 or FABP4 or FABP9. PMID 12856180, 12883891, 11023036, 1554704, 18021224, 4553030, 793184, 8725559, 8781017, 12739169.
- ATP [cytosol] + H2O [cytosol] + lignocerate [cytosol] => ADP [cytosol] + lignocerate [extracellular] + Pi [cytosol]. HMR_0335, encoded by ABCA1. PMID 16858612.
- lignocerate [extracellular] + Na+ [extracellular] => lignocerate [cytosol] + Na+ [cytosol]. HMR_8946 (EC 6.2.1.-), encoded by SLC27A6 or SLC27A1 or SLC27A3 or SLC27A4.
- ATP [cytosol] + H2O [cytosol] + lignocerate [cytosol] => ADP [cytosol] + H+ [cytosol] + lignocerate [extracellular] + Pi [cytosol]. ATP-Binding Cassette (ABC) Tcdb:3.A.1.211.1, encoded by ABCA1. PMID 16858612.
- ATP [cytosol] + CoA [cytosol] + lignocerate [extracellular] => AMP [cytosol] + PPi [cytosol] + tetracosanoyl-CoA [cytosol]. Lignocerate Transport by FATP, encoded by SLC27A1 or SLC27A2.
- tetracosanoyl-CoA [cytosol] <=> tetracosanoyl-CoA [peroxisome]. HMR_3019, encoded by ABCD1.
- ATP [cytosol] + H2O [cytosol] + tetracosanoyl-CoA [cytosol] => ADP [cytosol] + H+ [cytosol] + Pi [cytosol] + tetracosanoyl-CoA [peroxisome]. Transport of Lignocericyl Coenzyme A from Cytosol to Peroxisome., encoded by ABCD1 or ABCD2. PMID 17039367, 11248239, 18854420.
- linoleate [extracellular] => linoleate [cytosol]. HMR_0396, encoded by SLC27A6 or FABP3 or SLC27A1 or CD36 or SLC27A3 or FABP2 or FABP7 or FABP5 or SLC27A4 or FABP6 or FABP4 or FABP9. PMID 12883891, 12856180, 11023036, 1554704, 18021224, 4553030, 793184, 8725559, 8781017, 12739169.
- ATP [cytosol] + H2O [cytosol] + linoleate [cytosol] => ADP [cytosol] + linoleate [extracellular] + Pi [cytosol]. HMR_0399, encoded by ABCA1. PMID 16858612.
- ATP [cytosol] + CoA [cytosol] + linoleate [extracellular] => AMP [cytosol] + linoleoyl-CoA [cytosol] + PPi [cytosol]. Uptake of Linoleic Acid, encoded by SLC27A4. PMID 10518211, 20086080, 12856180.
- ATP [cytosol] + H2O [cytosol] + linoleoyl-CoA [cytosol] => ADP [cytosol] + linoleoyl-CoA [peroxisome] + Pi [cytosol]. HMR_3013, encoded by IDH3G or PDZD4 or ABCD1 or SLC6A8 or PNCK or DUSP9 or SSR4 or SRPK3 or BCAP31 or PLXNB3 or L1CAM. PMID 18619829.
- ATP [cytosol] + H2O [cytosol] + linoleoyl-CoA [cytosol] => ADP [cytosol] + H+ [cytosol] + linoleoyl-CoA [peroxisome] + Pi [cytosol]. ATP-Binding Cassette (ABC) Tcdb:3.A.1.203.3, encoded by ABCD1. PMID 18619829.
- ATP [cytosol] + H2O [cytosol] + linoleate [cytosol] => ADP [cytosol] + H+ [cytosol] + linoleate [extracellular] + Pi [cytosol]. ATP-Binding Cassette (ABC) Tcdb:3.A.1.211.1 (EC 1.3.3.6), encoded by ABCA1. PMID 16858612.

Subsystem: Transport reactions